AGORA 1.03 Rhodococcus equi NBRC 101255 = C 701: Purine catabolism
Organism: Rhodococcus equi NBRC 101255 = C 701
12 reactions and 12 genes.

- 5-amino-1-(5-phospho-D-ribosyl)imidazole-4-carboxylate + H+ => 5-amino-1-(5-phospho-D-ribosyl)imidazole + CO2 in the cytosol. 5aizc decarboxylase, encoded by (g.208134.CDS.3330 and g.208134.CDS.3302) or g.208134.CDS.3330 or g.208134.CDS.3302.
- Adenosine + H2O + H+ => Inosine + Ammonium in the cytosol. Adenosine Deaminase (EC 3.5.4.4), encoded by g.208134.CDS.1524 or g.208134.CDS.3918.
- Inosine + phosphate <=> Hypoxanthine + alpha-D-Ribose 1-phosphate in the cytosol. Purine-Nucleoside Phosphorylase (Inosine) (EC 2.4.2.1, 2.4.2.15), encoded by g.208134.CDS.3115.
- Deoxyinosine + phosphate <=> 2-Deoxy-D-ribose 1-phosphate + Hypoxanthine in the cytosol. Purine-Nucleoside Phosphorylase (Deoxyinosine) (EC 2.4.2.1, 2.4.2.4), encoded by g.208134.CDS.3115.
- 2-deoxyadenosine + phosphate <=> 2-Deoxy-D-ribose 1-phosphate + Adenine in the cytosol. Purine-Nucleoside Phosphorylase (Deoxyadenosine) (EC 2.4.2.1), encoded by g.208134.CDS.3115.
- Deoxyguanosine + phosphate <=> 2-Deoxy-D-ribose 1-phosphate + Guanine in the cytosol. Purine-Nucleoside Phosphorylase (Deoxyguanosine) (EC 2.4.2.1, 2.4.2.4), encoded by g.208134.CDS.3115.
- Guanine + H2O + H+ => Ammonium + Xanthine in the cytosol. Guanine Deaminase (EC 3.5.4.3), encoded by (g.208134.CDS.4326 or g.208134.CDS.2424) or (g.208134.CDS.1524 or g.208134.CDS.3918).
- Diphosphate + Xanthosine 5-phosphate <=> 5-Phospho-alpha-D-ribose 1-diphosphate + Xanthine in the cytosol. Xanthine phosphoribosyltransferase, reversible, encoded by g.208134.CDS.43.
- H2O + NAD+ + Xanthine => H+ + NADH + Urate in the cytosol. Xanthine:NAD+ Oxidoreductase, encoded by g.208134.CDS.969.
- Guanosine + phosphate <=> Guanine + alpha-D-Ribose 1-phosphate in the cytosol. Purine-Nucleoside Phosphorylase (Guanosine) (EC 2.4.2.1, 2.4.2.15), encoded by g.208134.CDS.3115.
- Adenosine + H2O => Adenine + D-ribose in the cytosol. adenosine hydrolase (EC 3.2.2.1, 3.2.2.7, 3.2.2.8), encoded by g.208134.CDS.2096 or g.208134.CDS.3168.
- H2O + IMP => Inosine + phosphate in the cytosol. 5-Nucleotidase (IMP) (EC 3.1.3.5, 3.1.3.99), encoded by g.208134.CDS.214.

Genes: g.208134.CDS.3330, g.208134.CDS.3302, g.208134.CDS.1524, g.208134.CDS.3918, g.208134.CDS.2096, g.208134.CDS.3168, g.208134.CDS.4326, g.208134.CDS.2424, g.208134.CDS.214, g.208134.CDS.3115, g.208134.CDS.43, g.208134.CDS.969